One subsystem of Path2Models BMID000000142395, a genome-scale metabolic model of Lactobacillus salivarius (strain CECT 5713): 12 reactions and 7 genes.
The model assigns no subsystems; reactions are grouped by the KEGG pathway of their KEGG reaction, so a group may be only a fragment of its pathway. Arrows are two-way because the pipeline did not curate directions.

1. L-Valine:2-oxoglutarate aminotransferase, EC 2.6.1.42, 2.6.1.6
   3-methyl-2-oxobutanoate + L-glutamate ⇌ L-valine zwitterion + 2-oxoglutarate  (intracellular)
   Genes: HN6_00051

2. pyruvate:pyruvate acetaldehydetransferase (decarboxylating), EC 2.2.1.6, 4.1.3.18
   H(+) + 2 pyruvate ⇌ CO(2) + 2-acetyllactate  (intracellular)
   Genes: HN6_00160

3. N-[(R)-4'-Phosphopantothenoyl]-L-cysteine carboxy-lyase, EC 4.1.1.36
   H(+) + N-[(R)-4-phosphonatopantothenoyl]-L-cysteinate ⇌ CO(2) + D-pantetheine 4'-phosphate  (intracellular)
   Genes: HN6_00543

4. ATP:pantothenate 4'-phosphotransferase, EC 2.7.1.33, 2.7.1.34
   H(+) + D-pantetheine 4'-phosphate + ADP ⇌ pantetheine + ATP  (intracellular)
   Genes: HN6_01289

5. ATP:pantetheine-4'-phosphate adenylyltransferase, EC 2.7.7.3
   H(+) + ATP + D-pantetheine 4'-phosphate ⇌ diphosphate(3-) + 3'-dephospho-CoA(2-)  (intracellular)
   Genes: HN6_00582

6. ATP:dephospho-CoA 3'-phosphotransferase, EC 2.7.1.24
   H(+) + CoA + ADP ⇌ ATP + 3'-dephospho-CoA(2-)  (intracellular)
   Genes: HN6_00452

7. Dephospho-CoA nucleotidohydrolase, EC 3.6.1.9
   H2O + 3'-dephospho-CoA(2-) ⇌ 2 H(+) + AMP + D-pantetheine 4'-phosphate  (intracellular)
   Genes: HN6_00582

8. (R)-4'-Phosphopantothenate:L-cysteine ligase, EC 6.3.2.5
   H(+) + diphosphate(3-) + AMP + N-[(R)-4-phosphonatopantothenoyl]-L-cysteinate ⇌ ATP + (R)-4'-phosphopantothenate + L-cysteine zwitterion  (intracellular)
   Genes: HN6_00543

9. (R)-4'-Phosphopantothenate:L-cysteine ligase, EC 6.3.2.5
   (R)-4'-phosphopantothenate + L-cysteine zwitterion + CTP(3-) ⇌ H(+) + diphosphate(3-) + CMP + N-[(R)-4-phosphonatopantothenoyl]-L-cysteinate  (intracellular)
   Genes: HN6_00543

10. ATP:pantothenate 4'-phosphotransferase, EC 2.7.1.33
   H(+) + N-[(R)-4-phosphonatopantothenoyl]-L-cysteinate + ADP ⇌ ATP + N-[(R)-pantothenoyl]-L-cysteinate  (intracellular)
   Genes: HN6_01289

11. ATP:pantothenate 4'-phosphotransferase, EC 2.7.1.33
   H(+) + (R)-4'-phosphopantothenate + ADP ⇌ ATP + (R)-pantothenate  (intracellular)
   Genes: HN6_01289

12. (R)-Pantoate:NADP+ 2-oxidoreductase, EC 1.1.1.169
   H(+) + NADPH + 2-dehydropantoate ⇌ NADP(+) + (R)-pantoate  (intracellular)
   Genes: HN6_01150

Genes: HN6_00051, HN6_00160, HN6_00452, HN6_01289, HN6_00543, HN6_01150, HN6_00582

Subsystem: Pantothenate and CoA biosynthesis